One subsystem of 378_genome (pavan-kumar-s/community_modelling), a genome-scale metabolic model of an organism or community that the file does not name: 5 reactions and 6 genes.

- PRPP + Anthranilate -> H+ + PPi + N-5-phosphoribosyl-anthranilate in the cytosol. N-(5-Phospho-D-ribosyl)anthranilate:pyrophosphate phosphoribosyl-transferase (EC 2.4.2.18), encoded by NODE_1_306721_305729. KEGG R01073; MetaNetX MNXR95842.
- N-5-phosphoribosyl-anthranilate <-> 1-(2-carboxyphenylamino)-1-deoxyribulose 5-phosphate in the cytosol. N-(5-Phospho-beta-D-ribosyl)anthranilate ketol-isomerase (EC 5.3.1.24), encoded by NODE_1_304918_304256. KEGG R03509; MetaNetX MNXR103156.
- H+ + 1-(2-carboxyphenylamino)-1-deoxyribulose 5-phosphate -> CO2 + H2O + Indoleglycerol phosphate in the cytosol. 1-(2-Carboxyphenylamino)-1-deoxy-D-ribulose-5-phosphate carboxy-lyase(cyclizing) (EC 4.1.1.48), encoded by NODE_1_305703_304921. KEGG R03508; MetaNetX MNXR100814.
- Indoleglycerol phosphate <-> indol + Glyceraldehyde3-phosphate in the cytosol. (1S,2R)-1-C-(indol-3-yl)glycerol 3-phosphate D-glyceraldehyde-3-phosphate-lyase (EC 4.2.1.20), encoded by NODE_1_304227_303499 and NODE_1_310140_308992. KEGG R02340; MetaNetX MNXR99889.
- L-Serine + indol -> H2O + L-Tryptophan in the cytosol. L-serine hydro-lyase (adding indole; L-tryptophan-forming) (EC 4.2.1.20), encoded by NODE_1_304227_303499 and NODE_1_310146_309004. KEGG R00674; MetaNetX MNXR104946.

Subsystem: L-tryptophan biosynthesis